A KEGG organism pathway
Organism: Rathayibacter toxicus 70137 (Prokaryotes > Bacteria > Actinomycetota > Rathayibacter)
The steps and any description are KEGG's general ones. This genome's genes are matched to them by orthology.

## Reaction sequence 1 (genes listed for only part of it)
Step 1: CO2 + D-Ribulose 1,5-bisphosphate => 3-Phospho-D-glycerate. Reaction R00024. No gene is listed for this step.
Step 2: 3-Phospho-D-glycerate => 3-Phospho-D-glyceroyl phosphate. ATP + 3-Phospho-D-glycerate <=> ADP + 3-Phospho-D-glyceroyl phosphate (R01512, EC 2.7.2.3). Catalysed by phosphoglycerate kinase: pgk (TI83_06780).
Step 3: 3-Phospho-D-glyceroyl phosphate => D-Glyceraldehyde 3-phosphate. D-Glyceraldehyde 3-phosphate + Orthophosphate + NAD+ <=> 3-Phospho-D-glyceroyl phosphate + NADH + H+ (R01061, EC 1.2.1.12). Catalysed by glyceraldehyde 3-phosphate dehydrogenase (phosphorylating): TI83_06785.
Step 4: D-Glyceraldehyde 3-phosphate <=> Glycerone phosphate (R01015, EC 5.3.1.1). Catalysed by triosephosphate isomerase (TIM): TI83_06775.
Step 5: D-Glyceraldehyde 3-phosphate + Glycerone phosphate => D-Fructose 1,6-bisphosphate. D-Fructose 1,6-bisphosphate <=> Glycerone phosphate + D-Glyceraldehyde 3-phosphate (R01068, EC 4.1.2.13). Catalysed by fructose-bisphosphate aldolase, class II: TI83_08255.
Step 6: D-Fructose 1,6-bisphosphate => D-Fructose 6-phosphate. D-Fructose 1,6-bisphosphate + H2O <=> D-Fructose 6-phosphate + Orthophosphate (R00762, EC 3.1.3.11). Catalysed by fructose-1,6-bisphosphatase II: glpX (TI83_08250).
Step 7: D-Fructose 6-phosphate + D-Glyceraldehyde 3-phosphate <=> D-Erythrose 4-phosphate + D-Xylulose 5-phosphate (R01067, EC 2.2.1.1). Catalysed by transketolase: TI83_06735.
Step 8: D-Erythrose 4-phosphate + Glycerone phosphate => Sedoheptulose 1,7-bisphosphate. Sedoheptulose 1,7-bisphosphate <=> Glycerone phosphate + D-Erythrose 4-phosphate (R01829, EC 4.1.2.13). Catalysed by fructose-bisphosphate aldolase, class II: TI83_08255.
Step 9: From the product of step 7: D-Erythrose 4-phosphate + D-Fructose 6-phosphate => Sedoheptulose 7-phosphate + D-Glyceraldehyde 3-phosphate. Sedoheptulose 7-phosphate + D-Glyceraldehyde 3-phosphate <=> D-Erythrose 4-phosphate + D-Fructose 6-phosphate (R08575, EC 2.2.1.2). Catalysed by transaldolase: TI83_06740.
Step 10: From the product of step 8: Sedoheptulose 1,7-bisphosphate => Sedoheptulose 7-phosphate. Reaction R01845. No gene is listed for this step.
Step 11: Sedoheptulose 7-phosphate + D-Glyceraldehyde 3-phosphate <=> D-Ribose 5-phosphate + D-Xylulose 5-phosphate (R01641, EC 2.2.1.1). Catalysed by transketolase: TI83_06735.
Step 12: D-Ribose 5-phosphate <=> D-Ribulose 5-phosphate (R01056, EC 5.3.1.6). Catalysed by ribose 5-phosphate isomerase B: TI83_06000.
Step 13: From the product of step 11: D-Xylulose 5-phosphate => D-Ribulose 5-phosphate. D-Ribulose 5-phosphate <=> D-Xylulose 5-phosphate (R01529, EC 5.1.3.1). Catalysed by ribulose-phosphate 3-epimerase: TI83_07015.
Step 14: D-Ribulose 5-phosphate => D-Ribulose 1,5-bisphosphate. Reaction R01523. No gene is listed for this step.

## Further reactions
* Phosphoenolpyruvate => Oxaloacetate. Orthophosphate + Oxaloacetate <=> H2O + Phosphoenolpyruvate + CO2 (R00345, EC 4.1.1.31). Catalysed by phosphoenolpyruvate carboxylase: TI83_04880.

Name of this pathway: Carbon fixation in photosynthetic organisms - Rathayibacter toxicus 70137
KEGG pathway rtx00710
Class: Metabolism > Energy metabolism
